Phaseolus_vulgaris_SEED_model (dengxiao01/model_contorl): Reactions with no subsystem
Organism: Phaseolus vulgaris
59 reactions and 40 genes.

1. EX_cpd02701_b
   S-Adenosyl-4-methylthio-2-oxobutanoate ⇌  (mitochondria_0)

2. EX_cpd11416_b
   Biomass ⇌  (cytosol_0)

3. EX_cpd00205_b
   K+ ⇌  (extracellular_0)

4. EX_cpd00048_b
   Sulfate ⇌  (extracellular_0)

5. EX_cpd00001_b
   H2O ⇌  (extracellular_0)

6. EX_cpd00011_b
   CO2 ⇌  (extracellular_0)

7. EX_cpd00007_b
   O2 ⇌  (extracellular_0)

8. EX_cpd00073_b
   Urea ⇌  (extracellular_0)

9. EX_cpd00067_b
   H+ ⇌  (extracellular_0)

10. EX_cpd00099_b
   Cl- ⇌  (extracellular_0)

11. EX_cpd00075_b
   Nitrite ⇌  (extracellular_0)

12. EX_cpd00209_b
   Nitrate ⇌  (extracellular_0)

13. EX_cpd00009_b
   Phosphate ⇌  (extracellular_0)

14. EX_cpd00076_b
   Sucrose ⇌  (extracellular_0)

15. EX_cpd00013_b
   NH3 ⇌  (extracellular_0)

16. EX_cpd00204_b
   CO ⇌  (extracellular_0)

17. EX_cpd11632_b
   hn ⇌  (extracellular_0)

18. L-Methionine:glyoxylate aminotransferase, EC 2.6.1.73
   Glyoxalate + L-Methionine ⇌ Glycine + 4-methylthio 2-oxobutyrate  (cytosol_0)
   Genes: unknown gene

19. Plant Leaf Core auto biomass
   30 H2O [cytosol_0] + 30.027 ATP [cytosol_0] + 0.0003 NAD [cytosol_0] + 0.00015 NADH [cytosol_0] + 0.0001 NADPH [cytosol_0] + 0.00013 NADP [cytosol_0] + 0.000136 CoA [cytosol_0] + 0.0001 FAD [cytosol_0] + 0.0001 Pyridoxal phosphate [cytosol_0] + 0.000543 S-Adenosyl-L-methionine [cytosol_0] + 0.13 L-Glutamate [cytosol_0] + 0.0757 Oxaloacetate [cytosol_0] + 0.15 Glycine [cytosol_0] + 0.161 L-Alanine [cytosol_0] + 0.026 GTP [cytosol_0] + 0.096 L-Lysine [cytosol_0] + 0.098 L-Aspartate [cytosol_0] + 0.0001 FMN [cytosol_0] + 0.11 L-Arginine [cytosol_0] + 0.026 CTP [cytosol_0] + 0.071 L-Glutamine [cytosol_0] + 0.1 L-Serine [cytosol_0] + 0.0001 TPP [cytosol_0] + 0.049 L-Methionine [cytosol_0] + 0.027 UTP [cytosol_0] + 0.024 L-Tryptophan [cytosol_0] + 0.074 L-Phenylalanine [cytosol_0] + 0.049 L-Tyrosine [cytosol_0] + 0.13 Glycerol-3-phosphate [cytosol_0] + 0.029 L-Cysteine [cytosol_0] + 0.0001 Tetrahydrofolate [cytosol_0] + 0.21 Cl- [cytosol_0] + 0.0001 BIOT [cytosol_0] + 0.172 L-Leucine [cytosol_0] + 0.03 dATP [cytosol_0] + 0.038 L-Histidine [cytosol_0] + 0.0001 5-10-Methylenetetrahydrofolate [cytosol_0] + 0.096 L-Proline [cytosol_0] + 0.037 L-Malate [cytosol_0] + 0.056 L-Asparagine [cytosol_0] + 0.013 Citrate [cytosol_0] + 0.127 L-Valine [cytosol_0] + 0.039 L-Lactate [cytosol_0] + 0.096 L-Threonine [cytosol_0] + 0.766 UDP-xylose [cytosol_0] + 0.0001 10-Formyltetrahydrofolate [cytosol_0] + 0.307 K+ [cytosol_0] + 0.329 Palmitate [cytosol_0] + 0.026 dGTP [cytosol_0] + 0.083 L-Isoleucine [cytosol_0] + 0.086 cis-Aconitate [cytosol_0] + 0.0001 5-Methyltetrahydrofolate [cytosol_0] + 0.0001 5-10-Methenyltetrahydrofolate [cytosol_0] + 0.026 dCTP [cytosol_0] + 0.03 TTP [cytosol_0] + 0.015 Oleate [cytosol_0] + 0.55 4-Coumarate [cytosol_0] + 0.001 Phosphopantetheine [cytosol_0] + 0.076 Ferulate [cytosol_0] + 0.011 ocdca [cytosol_0] + 0.0001 5-Formyltetrahydrofolate [cytosol_0] + 0.000975 Phytonadiol [stroma_0] + 0.0377 beta-D-Ribofuranose [cytosol_0] + 0.000155 Plastoquinol-9 [cytosol_0] + 1.59 ALPHA-D-GLUCOSE [cytosol_0] + 0.0001 2,3-dimethoxy-5-methyl-6-[(2E,6E,10E,14E,18E,22E,26E,30E)-3,7,11,15,19,23,27,31,35-nonamethylhexatriaconta-2,6,10,14,18,22,26,30,34-nonaen-1-yl]benzene-1,4-diol [cytosol_0] + 0.2271 FRUCTOSE [cytosol_0] → 30 ADP [cytosol_0] + 30 Phosphate [cytosol_0] + 0.218 PPi [cytosol_0] + 0.766 UDP [cytosol_0] + 30 H+ [cytosol_0] + Biomass [cytosol_0]

20. Plant Leaf auto biomass
   30 H2O [cytosol_0] + 30.027 ATP [cytosol_0] + 0.0003 NAD [cytosol_0] + 0.00015 NADH [cytosol_0] + 0.0001 NADPH [cytosol_0] + 0.00013 NADP [cytosol_0] + 0.000136 CoA [cytosol_0] + 0.0001 FAD [cytosol_0] + 0.0001 Pyridoxal phosphate [cytosol_0] + 0.000543 S-Adenosyl-L-methionine [cytosol_0] + 0.13 L-Glutamate [cytosol_0] + 0.0757 Oxaloacetate [cytosol_0] + 0.15 Glycine [cytosol_0] + 0.161 L-Alanine [cytosol_0] + 0.026 GTP [cytosol_0] + 0.096 L-Lysine [cytosol_0] + 0.098 L-Aspartate [cytosol_0] + 0.0001 FMN [cytosol_0] + 0.11 L-Arginine [cytosol_0] + 0.026 CTP [cytosol_0] + 0.071 L-Glutamine [cytosol_0] + 0.1 L-Serine [cytosol_0] + 0.0001 TPP [cytosol_0] + 0.0066 L-Ascorbate [cytosol_0] + 0.049 L-Methionine [cytosol_0] + 0.027 UTP [cytosol_0] + 0.024 L-Tryptophan [cytosol_0] + 0.074 L-Phenylalanine [cytosol_0] + 0.049 L-Tyrosine [cytosol_0] + 0.13 Glycerol-3-phosphate [cytosol_0] + 0.029 L-Cysteine [cytosol_0] + 0.0001 Tetrahydrofolate [cytosol_0] + 0.21 Cl- [cytosol_0] + 0.0001 BIOT [cytosol_0] + 0.172 L-Leucine [cytosol_0] + 0.03 dATP [cytosol_0] + 0.038 L-Histidine [cytosol_0] + 0.0001 5-10-Methylenetetrahydrofolate [cytosol_0] + 0.096 L-Proline [cytosol_0] + 0.037 L-Malate [cytosol_0] + 0.056 L-Asparagine [cytosol_0] + 0.013 Citrate [cytosol_0] + 0.127 L-Valine [cytosol_0] + 0.039 L-Lactate [cytosol_0] + 0.096 L-Threonine [cytosol_0] + 0.766 UDP-xylose [cytosol_0] + 0.0001 10-Formyltetrahydrofolate [cytosol_0] + 0.307 K+ [cytosol_0] + 0.329 Palmitate [cytosol_0] + 0.026 dGTP [cytosol_0] + 0.083 L-Isoleucine [cytosol_0] + 0.086 cis-Aconitate [cytosol_0] + 0.0001 5-Methyltetrahydrofolate [cytosol_0] + 0.0001 5-10-Methenyltetrahydrofolate [cytosol_0] + 0.026 dCTP [cytosol_0] + 0.03 TTP [cytosol_0] + 0.015 Oleate [cytosol_0] + 0.55 4-Coumarate [cytosol_0] + 0.001 Phosphopantetheine [cytosol_0] + 0.076 Ferulate [cytosol_0] + 0.011 ocdca [cytosol_0] + 0.0026 beta-Carotene [cytosol_0] + 0.00033 Vitamin E [cytosol_0] + 0.0001 5-Formyltetrahydrofolate [cytosol_0] + 0.000975 Phytonadiol [stroma_0] + 0.0377 beta-D-Ribofuranose [cytosol_0] + 0.000155 Plastoquinol-9 [cytosol_0] + 1.59 ALPHA-D-GLUCOSE [cytosol_0] + 0.0001 2,3-dimethoxy-5-methyl-6-[(2E,6E,10E,14E,18E,22E,26E,30E)-3,7,11,15,19,23,27,31,35-nonamethylhexatriaconta-2,6,10,14,18,22,26,30,34-nonaen-1-yl]benzene-1,4-diol [cytosol_0] + 0.2271 FRUCTOSE [cytosol_0] → 30 ADP [cytosol_0] + 30 Phosphate [cytosol_0] + 0.218 PPi [cytosol_0] + 0.766 UDP [cytosol_0] + 30 H+ [cytosol_0] + Biomass [cytosol_0]

21. R15-RXN, EC 2.6.1.88
   Pyruvate + L-Methionine ⇌ L-Alanine + 4-methylthio 2-oxobutyrate  (cytosol_0)
   Genes: unknown gene

22. UDPglucose:pyridoxine 5'-O-beta-D-glucosyltransferase, EC 2.4.1.160
   UDP-glucose + Pyridoxol ⇌ UDP + 5'-O-beta-D-Glucosylpyridoxine  (cytosol_0)
   Genes: unknown gene

23. PPTT, EC 2.5.1.-, 2.5.1.33
   Isopentenyldiphosphate + pendp → PPi + H+ + all-trans-Hexaprenyl diphosphate  (stroma_0)
   Genes: Phvul.003G239100.1 or Phvul.005G064200.1

24. trans-hexaprenyltranstransferase, EC 2.5.1.-, 2.5.1.30
   Isopentenyldiphosphate + all-trans-Hexaprenyl diphosphate → PPi + H+ + all-trans-Heptaprenyl diphosphate  (stroma_0)
   Genes: Phvul.003G239100.1 or Phvul.005G064200.1

25. OPPSYN-RXN, EC 2.5.1.-
   Isopentenyldiphosphate + all-trans-Heptaprenyl diphosphate → PPi + H+ + (2E,6E,10E,14E,18E,22E,26E)-3,7,11,15,19,23,27,31-octamethyldotriaconta-2,6,10,14,18,22,26,30-octaen-1-yl diphosphate  (stroma_0)
   Genes: Phvul.003G239100.1 or Phvul.005G064200.1

26. (E)-octaprenyl-diphosphate:isopentenyl-diphosphate, EC 2.5.1.-, 2.5.1.84, 2.5.1.85
   Isopentenyldiphosphate + (2E,6E,10E,14E,18E,22E,26E)-3,7,11,15,19,23,27,31-octamethyldotriaconta-2,6,10,14,18,22,26,30-octaen-1-yl diphosphate → PPi + H+ + Solanesyl diphosphate  (stroma_0)
   Genes: Phvul.003G239100.1 or Phvul.005G064200.1

27. (E)-nonaprenyl-diphosphate:isopentenyl-diphosphatenonaprenyltranstransferase, EC 2.5.1.-
   Isopentenyldiphosphate + Solanesyl diphosphate → PPi + H+ + all trans Decaprenyl diphosphate  (stroma_0)
   Genes: Phvul.003G239100.1 or Phvul.005G064200.1

28. PPTT, EC 2.5.1.-, 2.5.1.33
   Isopentenyldiphosphate + pendp → PPi + H+ + all-trans-Hexaprenyl diphosphate  (mitochondria_0)
   Genes: Phvul.003G239100.1 or Phvul.005G064200.1

29. trans-hexaprenyltranstransferase, EC 2.5.1.-, 2.5.1.30
   Isopentenyldiphosphate + all-trans-Hexaprenyl diphosphate → PPi + H+ + all-trans-Heptaprenyl diphosphate  (mitochondria_0)
   Genes: Phvul.003G239100.1 or Phvul.005G064200.1

30. OPPSYN-RXN, EC 2.5.1.-
   Isopentenyldiphosphate + all-trans-Heptaprenyl diphosphate → PPi + H+ + (2E,6E,10E,14E,18E,22E,26E)-3,7,11,15,19,23,27,31-octamethyldotriaconta-2,6,10,14,18,22,26,30-octaen-1-yl diphosphate  (mitochondria_0)
   Genes: Phvul.003G239100.1 or Phvul.005G064200.1

31. (E)-octaprenyl-diphosphate:isopentenyl-diphosphate, EC 2.5.1.-, 2.5.1.84, 2.5.1.85
   Isopentenyldiphosphate + (2E,6E,10E,14E,18E,22E,26E)-3,7,11,15,19,23,27,31-octamethyldotriaconta-2,6,10,14,18,22,26,30-octaen-1-yl diphosphate → PPi + H+ + Solanesyl diphosphate  (mitochondria_0)
   Genes: Phvul.003G239100.1 or Phvul.005G064200.1

32. (E)-nonaprenyl-diphosphate:isopentenyl-diphosphatenonaprenyltranstransferase, EC 2.5.1.-
   Isopentenyldiphosphate + Solanesyl diphosphate → PPi + H+ + all trans Decaprenyl diphosphate  (mitochondria_0)
   Genes: Phvul.003G239100.1 or Phvul.005G064200.1

33. PPTT, EC 2.5.1.-, 2.5.1.33
   Isopentenyldiphosphate + pendp → PPi + H+ + all-trans-Hexaprenyl diphosphate  (endoplasmic_Reticulum_0)
   Genes: Phvul.003G239100.1 or Phvul.005G064200.1

34. trans-hexaprenyltranstransferase, EC 2.5.1.-, 2.5.1.30
   Isopentenyldiphosphate + all-trans-Hexaprenyl diphosphate → PPi + H+ + all-trans-Heptaprenyl diphosphate  (endoplasmic_Reticulum_0)
   Genes: Phvul.003G239100.1 or Phvul.005G064200.1

35. OPPSYN-RXN, EC 2.5.1.-
   Isopentenyldiphosphate + all-trans-Heptaprenyl diphosphate → PPi + H+ + (2E,6E,10E,14E,18E,22E,26E)-3,7,11,15,19,23,27,31-octamethyldotriaconta-2,6,10,14,18,22,26,30-octaen-1-yl diphosphate  (endoplasmic_Reticulum_0)
   Genes: Phvul.003G239100.1 or Phvul.005G064200.1

36. (E)-octaprenyl-diphosphate:isopentenyl-diphosphate, EC 2.5.1.-, 2.5.1.84, 2.5.1.85
   Isopentenyldiphosphate + (2E,6E,10E,14E,18E,22E,26E)-3,7,11,15,19,23,27,31-octamethyldotriaconta-2,6,10,14,18,22,26,30-octaen-1-yl diphosphate → PPi + H+ + Solanesyl diphosphate  (endoplasmic_Reticulum_0)
   Genes: Phvul.003G239100.1 or Phvul.005G064200.1

37. (E)-nonaprenyl-diphosphate:isopentenyl-diphosphatenonaprenyltranstransferase, EC 2.5.1.-
   Isopentenyldiphosphate + Solanesyl diphosphate → PPi + H+ + all trans Decaprenyl diphosphate  (endoplasmic_Reticulum_0)
   Genes: Phvul.003G239100.1 or Phvul.005G064200.1

38. Hypothetical enzyme
   2 H2O + 2 H+ + 3 Malonyl-CoA → 2 O2 + 2 CoA + 2 CO2 + Pimeloyl-CoA  (cytosol_0)
   Genes: unknown gene

39. 15-tetracosenoate-CoA ligase, EC 6.2.1.3
   ATP + CoA + Nervonic acid → PPi + AMP + Nervonoyl-CoA  (stroma_0)
   Genes: Phvul.002G164000.1 or Phvul.006G005500.1 or Phvul.003G010600.1 or Phvul.006G005400.1 or Phvul.007G054900.1 or Phvul.007G212500.1 or Phvul.002G297800.1 or Phvul.008G163100.1 or Phvul.009G124800.1 or Phvul.011G049400.1

40. 15-tetracosenoate-CoA ligase, EC 6.2.1.3
   ATP + CoA + Nervonic acid → PPi + AMP + Nervonoyl-CoA  (endoplasmic_Reticulum_0)
   Genes: Phvul.002G164000.1 or Phvul.006G005500.1 or Phvul.003G010600.1 or Phvul.006G005400.1 or Phvul.007G054900.1 or Phvul.007G212500.1 or Phvul.002G297800.1 or Phvul.008G163100.1 or Phvul.009G124800.1 or Phvul.011G049400.1

41. 15-tetracosenoate-CoA ligase, EC 6.2.1.3
   ATP + CoA + Nervonic acid → PPi + AMP + Nervonoyl-CoA  (peroxisome_0)
   Genes: Phvul.002G164000.1 or Phvul.006G005500.1 or Phvul.003G010600.1 or Phvul.006G005400.1 or Phvul.007G054900.1 or Phvul.007G212500.1 or Phvul.002G297800.1 or Phvul.008G163100.1 or Phvul.009G124800.1 or Phvul.011G049400.1

42. PROLINE MULTIc
   ATP + NADPH + L-Glutamate + H+ ⇌ NADP + ADP + Phosphate + L-Glutamate5-semialdehyde  (cytosol_0)
   Genes: Phvul.010G015400.1 or Phvul.001G236900.1 or Phvul.008G115100.1 or Phvul.008G230300.1

43. PROLINE MULTIc d0
   ATP + NADPH + L-Glutamate + H+ ⇌ NADP + ADP + Phosphate + L-Glutamate5-semialdehyde  (stroma_0)
   Genes: Phvul.010G015400.1 or Phvul.001G236900.1 or Phvul.008G115100.1 or Phvul.008G230300.1

44. 2-(alpha-hydroxyethyl)-TPP:[dihydrolipoyllysine-residue acetyltransferase]-lipoyllysine acetyltransferase, EC 1.2.4.1
   2-Hydroxyethyl-ThPP + Pyruvate-dehydrogenase-lipoate → TPP + Pyruvate-dehydrogenase-acetylDHlipoyl  (stroma_0)
   Genes: (Phvul.002G077600.1 or Phvul.010G119600.1 or Phvul.003G056300.1 or Phvul.009G257800.1) or (Phvul.008G000800.1 or Phvul.006G165600.1)

45. 2-(alpha-hydroxyethyl)-TPP:[dihydrolipoyllysine-residue acetyltransferase]-lipoyllysine acetyltransferase, EC 1.2.4.1
   2-Hydroxyethyl-ThPP + Pyruvate-dehydrogenase-lipoate → TPP + Pyruvate-dehydrogenase-acetylDHlipoyl  (mitochondria_0)
   Genes: (Phvul.002G077600.1 or Phvul.010G119600.1 or Phvul.003G056300.1 or Phvul.009G257800.1) or (Phvul.008G000800.1 or Phvul.006G165600.1)

46. UDP-glucose:4-aminobenzoate acylglucosyltransferase
   UDP-glucose + H+ + ABEE ⇌ UDP + p-PAPA-Glc  (cytosol_0)
   Genes: unknown gene

47. RXN-7614, EC 6.2.1.26
   ATP + CoA + Succinylbenzoate ⇌ ADP + Phosphate + Succinylbenzoyl-CoA  (stroma_0)
   Genes: unknown gene

48. RXN-7614, EC 6.2.1.26
   ATP + CoA + Succinylbenzoate ⇌ ADP + Phosphate + Succinylbenzoyl-CoA  (peroxisome_0)
   Genes: unknown gene

49. plastocyanin ferredoxin oxidoreductase light dependent d0, EC 1.97.1.12
   hn + Oxidized-ferredoxins + Plastocyanin-Reduced → Oxidized-Plastocyanins + Reduced-ferredoxins  (stroma_0)
   Genes: Phvul.007G055900.1 or Phvul.003G186300.1 or (Phvul.008G133700.1 or Phvul.007G155500.1) or Phvul.005G004000.1 or Phvul.011G096400.1 or (Phvul.010G120100.1 or Phvul.009G258500.1) or Phvul.010G148800.1 or (Phvul.009G216400.1 or Phvul.002G140800.1) or Phvul.008G054400.1

50. ATPReduct
   ATP + 2 H+ + Red-Thioredoxin → H2O + dATP + Ox-Thioredoxin  (cytosol_0)
   Genes: (Phvul.002G267900.1 or Phvul.009G115100.1) or (Phvul.001G093300.1 or Phvul.001G190100.1)

51. GTPReduct
   GTP + 2 H+ + Red-Thioredoxin → H2O + dGTP + Ox-Thioredoxin  (cytosol_0)
   Genes: (Phvul.002G267900.1 or Phvul.009G115100.1) or (Phvul.001G093300.1 or Phvul.001G190100.1)

52. CTPReduct
   CTP + 2 H+ + Red-Thioredoxin → H2O + dCTP + Ox-Thioredoxin  (cytosol_0)
   Genes: (Phvul.002G267900.1 or Phvul.009G115100.1) or (Phvul.001G093300.1 or Phvul.001G190100.1)

53. UTPReduct
   UTP + 2 H+ + Red-Thioredoxin → H2O + dUTP + Ox-Thioredoxin  (cytosol_0)
   Genes: (Phvul.002G267900.1 or Phvul.009G115100.1) or (Phvul.001G093300.1 or Phvul.001G190100.1)

54. 5 deoxyribose 1 phosphate isomerase
   H+ + 5-Deoxyribose-1-phosphate ⇌ 5 deoxy D ribulose 1 phosphate  (cytosol_0)
   Genes: unknown gene

55. 5 deoxyribulose 1 phosphate aldolase
   5 deoxy D ribulose 1 phosphate ⇌ 2 H+ + Acetaldehyde + Glycerone-phosphate  (cytosol_0)
   Genes: unknown gene

56. RXN-6884, EC 1.-.-.-
   O2 + 4 H+ + Reduced Ferroproteins → 2 H2O + Oxidized Ferroproteins  (cytosol_0)
   Genes: Phvul.002G127100.1 or Phvul.002G209100.1

57. RXN-6883
   Ubiquinol-8 + Oxidized Ferroproteins ⇌ 2 H+ + Ubiquinone-8 + Reduced Ferroproteins  (cytosol_0)
   Genes: Phvul.002G127100.1 or Phvul.002G209100.1

58. RXN-6884, EC 1.-.-.-
   O2 + 4 H+ + Reduced Ferroproteins m0 → 2 H2O + Oxidized Ferroproteins m0  (mitochondria_0)
   Genes: Phvul.002G127100.1 or Phvul.002G209100.1

59. RXN-6883
   Ubiquinol-8 + Oxidized Ferroproteins m0 ⇌ 2 H+ + Ubiquinone-8 + Reduced Ferroproteins m0  (mitochondria_0)
   Genes: Phvul.002G127100.1 or Phvul.002G209100.1

Genes: Phvul.003G239100.1, Phvul.005G064200.1, Phvul.002G164000.1, Phvul.006G005500.1, Phvul.003G010600.1, Phvul.006G005400.1, Phvul.007G054900.1, Phvul.007G212500.1, Phvul.002G297800.1, Phvul.008G163100.1, Phvul.009G124800.1, Phvul.011G049400.1, Phvul.010G015400.1, Phvul.001G236900.1, Phvul.008G115100.1, Phvul.008G230300.1, Phvul.002G077600.1, Phvul.010G119600.1, Phvul.003G056300.1, Phvul.009G257800.1, Phvul.008G000800.1, Phvul.006G165600.1, Phvul.002G127100.1, Phvul.002G209100.1, Phvul.007G055900.1, Phvul.003G186300.1, Phvul.008G133700.1, Phvul.007G155500.1, Phvul.005G004000.1, Phvul.011G096400.1, Phvul.010G120100.1, Phvul.009G258500.1, Phvul.010G148800.1, Phvul.009G216400.1, Phvul.002G140800.1, Phvul.008G054400.1, Phvul.002G267900.1, Phvul.009G115100.1, Phvul.001G093300.1, Phvul.001G190100.1